Metabolic pathways - Parasaccharibacter sp. TMW 2.1888 (part 2 of 5)
KEGG pathway parz01100
Organism: Parasaccharibacter sp. TMW 2.1888 (Prokaryotes > Bacteria > Alphaproteobacteria > Parasaccharibacter)
The steps and any description are KEGG's general ones. This genome's genes are matched to them by orthology.

UDP-MurNAc biosynthesis, Fru-6P => UDP-MurNAc (module M00995, complete in this genome)
Step 1: D-Fructose 6-phosphate <=> D-Glucosamine 6-phosphate. L-Glutamine + D-Fructose 6-phosphate <=> L-Glutamate + D-Glucosamine 6-phosphate (R00768, EC 2.6.1.16). Catalysed by glutamine---fructose-6-phosphate transaminase (isomerizing): glmS (DTQ13_00035).
Step 2: D-Glucosamine 6-phosphate <=> alpha-D-Glucosamine 1-phosphate. alpha-D-Glucosamine 1-phosphate <=> D-Glucosamine 6-phosphate (R02060, EC 5.4.2.10). Catalysed by phosphoglucosamine mutase: DTQ13_06860.
Step 3: alpha-D-Glucosamine 1-phosphate <=> N-Acetyl-alpha-D-glucosamine 1-phosphate. Acetyl-CoA + alpha-D-Glucosamine 1-phosphate <=> CoA + N-Acetyl-alpha-D-glucosamine 1-phosphate (R05332, EC 2.3.1.157). Catalysed by bifunctional UDP-N-acetylglucosamine pyrophosphorylase / glucosamine-1-phosphate N-acetyltransferase: DTQ13_00030.
Step 4: N-Acetyl-alpha-D-glucosamine 1-phosphate <=> UDP-N-acetyl-alpha-D-glucosamine. UTP + N-Acetyl-alpha-D-glucosamine 1-phosphate <=> Diphosphate + UDP-N-acetyl-alpha-D-glucosamine (R00416, EC 2.7.7.23). Catalysed by bifunctional UDP-N-acetylglucosamine pyrophosphorylase / glucosamine-1-phosphate N-acetyltransferase: DTQ13_00030.
Step 5: UDP-N-acetyl-alpha-D-glucosamine <=> UDP-N-acetyl-3-(1-carboxyvinyl)-D-glucosamine. Phosphoenolpyruvate + UDP-N-acetyl-alpha-D-glucosamine <=> UDP-N-acetyl-3-(1-carboxyvinyl)-D-glucosamine + Orthophosphate (R00660, EC 2.5.1.7). Catalysed by UDP-N-acetylglucosamine 1-carboxyvinyltransferase: murA (DTQ13_05670).
Step 6: UDP-N-acetyl-3-(1-carboxyvinyl)-D-glucosamine <=> UDP-N-acetylmuramate. UDP-N-acetylmuramate + NAD+ <=> UDP-N-acetyl-3-(1-carboxyvinyl)-D-glucosamine + NADH + H+ (R03191, EC 1.3.1.98). Catalysed by UDP-N-acetylmuramate dehydrogenase: DTQ13_01060. Alternatively: UDP-N-acetylmuramate + NADP+ <=> UDP-N-acetyl-3-(1-carboxyvinyl)-D-glucosamine + NADPH + H+ (R03192, EC 1.3.1.98). Catalysed by UDP-N-acetylmuramate dehydrogenase: DTQ13_01060.

Tryptophan biosynthesis, chorismate => tryptophan (module M00023, complete in this genome)
Step 1: Chorismate <=> Anthranilate. Chorismate + Ammonia <=> Anthranilate + Pyruvate + H2O (R00985, EC 4.1.3.27). Catalysed by anthranilate synthase component I: DTQ13_08300; anthranilate synthase component II: DTQ13_08305. Alternatively: Chorismate + L-Glutamine <=> Anthranilate + Pyruvate + L-Glutamate (R00986, EC 4.1.3.27). Catalysed by anthranilate synthase component I: DTQ13_08300; anthranilate synthase component II: DTQ13_08305.
Step 2: Anthranilate <=> N-(5-Phospho-D-ribosyl)anthranilate. N-(5-Phospho-D-ribosyl)anthranilate + Diphosphate <=> Anthranilate + 5-Phospho-alpha-D-ribose 1-diphosphate (R01073, EC 2.4.2.18). Catalysed by anthranilate phosphoribosyltransferase: trpD (DTQ13_08310).
Step 3: N-(5-Phospho-D-ribosyl)anthranilate <=> 1-(2-Carboxyphenylamino)-1-deoxy-D-ribulose 5-phosphate (R03509, EC 5.3.1.24). Catalysed by phosphoribosylanthranilate isomerase: DTQ13_08935.
Step 4: 1-(2-Carboxyphenylamino)-1-deoxy-D-ribulose 5-phosphate <=> Indoleglycerol phosphate. 1-(2-Carboxyphenylamino)-1-deoxy-D-ribulose 5-phosphate <=> Indoleglycerol phosphate + CO2 + H2O (R03508, EC 4.1.1.48). Catalysed by indole-3-glycerol phosphate synthase: DTQ13_08315.
Step 5: Indoleglycerol phosphate <=> L-Tryptophan. L-Serine + Indoleglycerol phosphate <=> L-Tryptophan + D-Glyceraldehyde 3-phosphate + H2O (R02722, EC 4.2.1.20). Catalysed by tryptophan synthase alpha chain: DTQ13_05565; tryptophan synthase beta chain: trpB (DTQ13_05570).

Glycolysis, core module involving three-carbon compounds (module M00002, complete in this genome)
Step 1: Glycerone phosphate <=> D-Glyceraldehyde 3-phosphate. D-Glyceraldehyde 3-phosphate <=> Glycerone phosphate (R01015, EC 5.3.1.1). Catalysed by triosephosphate isomerase (TIM): tpiA (DTQ13_08290).
Step 2: D-Glyceraldehyde 3-phosphate <=> 3-Phospho-D-glyceroyl phosphate. D-Glyceraldehyde 3-phosphate + Orthophosphate + NAD+ <=> 3-Phospho-D-glyceroyl phosphate + NADH + H+ (R01061, EC 1.2.1.12). Catalysed by glyceraldehyde 3-phosphate dehydrogenase (phosphorylating): gap (DTQ13_02785).
Step 3: 3-Phospho-D-glyceroyl phosphate <=> 3-Phospho-D-glycerate. ATP + 3-Phospho-D-glycerate <=> ADP + 3-Phospho-D-glyceroyl phosphate (R01512, EC 2.7.2.3). Catalysed by phosphoglycerate kinase: pgk (DTQ13_02780).
Step 4: 3-Phospho-D-glycerate <=> 2-Phospho-D-glycerate. 2-Phospho-D-glycerate <=> 3-Phospho-D-glycerate (R01518, EC 5.4.2.11). Catalysed by 2,3-bisphosphoglycerate-dependent phosphoglycerate mutase: DTQ13_06975, DTQ13_08900.
Step 5: 2-Phospho-D-glycerate <=> Phosphoenolpyruvate. 2-Phospho-D-glycerate <=> Phosphoenolpyruvate + H2O (R00658, EC 4.2.1.11). Catalysed by enolase 1/2/3: DTQ13_08265.
Step 6: Phosphoenolpyruvate <=> Pyruvate. ATP + Pyruvate <=> ADP + Phosphoenolpyruvate (R00200, EC 2.7.1.40). Catalysed by pyruvate kinase: pyk (DTQ13_08035).

Threonine biosynthesis, aspartate => homoserine => threonine (module M00018, complete in this genome)
Step 1: L-Aspartate <=> 4-Phospho-L-aspartate. Reaction R00480 (DTQ13_00585), as in step 1 of module M00016.
Step 2: 4-Phospho-L-aspartate <=> L-Aspartate 4-semialdehyde. Reaction R02291 (DTQ13_05585), as in step 2 of module M00016.
Step 3: L-Aspartate 4-semialdehyde <=> L-Homoserine. L-Homoserine + NAD+ <=> L-Aspartate 4-semialdehyde + NADH + H+ (R01773, EC 1.1.1.3). Catalysed by homoserine dehydrogenase: DTQ13_05230. Alternatively: L-Homoserine + NADP+ <=> L-Aspartate 4-semialdehyde + NADPH + H+ (R01775, EC 1.1.1.3). Catalysed by homoserine dehydrogenase: DTQ13_05230.
Step 4: L-Homoserine <=> O-Phospho-L-homoserine. ATP + L-Homoserine <=> ADP + O-Phospho-L-homoserine (R01771, EC 2.7.1.39). Catalysed by homoserine kinase type II: DTQ13_01175.
Step 5: O-Phospho-L-homoserine <=> L-Threonine. O-Phospho-L-homoserine + H2O <=> L-Threonine + Orthophosphate (R01466, EC 4.2.3.1). Catalysed by threonine synthase: DTQ13_07730.

Pyrimidine deoxyribonucleotide biosynthesis, UDP => dTTP (module M00938, complete in this genome)
Step 1: UDP <=> dUDP. Reaction R02018 (DTQ13_00330, DTQ13_04495, DTQ13_00325), as in step 7 of module M00053.
Step 2: dUDP <=> dUTP. Reaction R02331 (DTQ13_07960), as in step 8 of module M00053.
Step 3: dUTP <=> dUMP. dUTP + H2O <=> dUMP + Diphosphate (R02100, EC 3.6.1.23). Catalysed by dUTP diphosphatase: DTQ13_09150.
Step 4: dUMP <=> dTMP. 5,10-Methylenetetrahydrofolate + dUMP + NADPH + H+ <=> Tetrahydrofolate + dTMP + NADP+ (R06613, EC 2.1.1.148). Catalysed by thymidylate synthase (FAD): DTQ13_03460.
Step 5: dTMP <=> dTDP. ATP + dTMP <=> ADP + dTDP (R02094, EC 2.7.4.9). Catalysed by dTMP kinase: tmk (DTQ13_00490).
Step 6: dTDP <=> dTTP. ATP + dTDP <=> ADP + dTTP (R02093, EC 2.7.4.6). Catalysed by nucleoside-diphosphate kinase: DTQ13_07960.

Ornithine biosynthesis, glutamate => ornithine (module M00028, complete in this genome)
Step 1: L-Glutamate <=> N-Acetyl-L-glutamate. Acetyl-CoA + L-Glutamate <=> CoA + N-Acetyl-L-glutamate (R00259, EC 2.3.1.1). Catalysed by glutamate N-acetyltransferase / amino-acid N-acetyltransferase: DTQ13_06780.
Step 2: N-Acetyl-L-glutamate <=> N-Acetyl-L-glutamate 5-phosphate. ATP + N-Acetyl-L-glutamate <=> ADP + N-Acetyl-L-glutamate 5-phosphate (R02649, EC 2.7.2.8). Catalysed by acetylglutamate kinase: argB (DTQ13_07550).
Step 3: N-Acetyl-L-glutamate 5-phosphate <=> N-Acetyl-L-glutamate 5-semialdehyde. N-Acetyl-L-glutamate 5-semialdehyde + Orthophosphate + NADP+ <=> N-Acetyl-L-glutamate 5-phosphate + NADPH + H+ (R03443, EC 1.2.1.38). Catalysed by N-acetyl-gamma-glutamyl-phosphate reductase: argC (DTQ13_03345).
Step 4: N-Acetyl-L-glutamate 5-semialdehyde <=> N-Acetylornithine. N-Acetylornithine + 2-Oxoglutarate <=> N-Acetyl-L-glutamate 5-semialdehyde + L-Glutamate (R02283, EC 2.6.1.11). Catalysed by acetylornithine/N-succinyldiaminopimelate aminotransferase: DTQ13_03550.
Step 5: N-Acetylornithine <=> L-Ornithine. N-Acetylornithine + L-Glutamate <=> L-Ornithine + N-Acetyl-L-glutamate (R02282, EC 2.3.1.35). Catalysed by glutamate N-acetyltransferase / amino-acid N-acetyltransferase: DTQ13_06780.

Guanine ribonucleotide biosynthesis, IMP => GDP,GTP (module M00050, complete in this genome)
Step 1: IMP <=> Xanthosine 5'-phosphate. IMP + NAD+ + H2O <=> Xanthosine 5'-phosphate + NADH + H+ (R01130, EC 1.1.1.205). Catalysed by IMP dehydrogenase: DTQ13_08210.
Step 2: Xanthosine 5'-phosphate <=> GMP. ATP + Xanthosine 5'-phosphate + Ammonia <=> AMP + Diphosphate + GMP (R01230, EC 6.3.5.2). Catalysed by GMP synthase (glutamine-hydrolysing): DTQ13_08020. Alternatively: ATP + Xanthosine 5'-phosphate + L-Glutamine + H2O <=> AMP + Diphosphate + GMP + L-Glutamate (R01231, EC 6.3.5.2). Catalysed by GMP synthase (glutamine-hydrolysing): DTQ13_08020.
Step 3: GMP <=> GDP. ATP + GMP <=> ADP + GDP (R00332, EC 2.7.4.8). Catalysed by guanylate kinase: DTQ13_03860.
Step 4: GDP <=> GTP. ATP + GDP <=> ADP + GTP (R00330, EC 2.7.4.6). Catalysed by nucleoside-diphosphate kinase: DTQ13_07960.

Pyrimidine ribonucleotide biosynthesis, UMP => UDP/UTP,CDP/CTP (module M00052, complete in this genome)
Step 1: UMP <=> UDP. ATP + UMP <=> ADP + UDP (R00158, EC 2.7.4.22). Catalysed by uridylate kinase: DTQ13_07460.
Step 2: UDP <=> UTP. ATP + UDP <=> ADP + UTP (R00156, EC 2.7.4.6). Catalysed by nucleoside-diphosphate kinase: DTQ13_07960.
Step 3: UTP <=> CTP. ATP + UTP + Ammonia <=> ADP + Orthophosphate + CTP (R00571, EC 6.3.4.2). Catalysed by CTP synthase: DTQ13_08280. Alternatively: ATP + UTP + L-Glutamine + H2O <=> ADP + Orthophosphate + CTP + L-Glutamate (R00573, EC 6.3.4.2). Catalysed by CTP synthase: DTQ13_08280.
Step 4: CTP <=> CDP. ATP + CDP <=> ADP + CTP (R00570, EC 2.7.4.6). Catalysed by nucleoside-diphosphate kinase: DTQ13_07960.

Citrate cycle, first carbon oxidation, oxaloacetate => 2-oxoglutarate (module M00010, complete in this genome)
Step 1: Oxaloacetate + Acetyl-CoA <=> Citrate. Citrate + CoA <=> Acetyl-CoA + H2O + Oxaloacetate (R00351, EC 2.3.3.1). Catalysed by citrate synthase: DTQ13_06990.
Step 2: Citrate <=> Isocitrate. Citrate <=> cis-Aconitate + H2O (R01325, EC 4.2.1.3). Catalysed by aconitate hydratase A / 2-methylisocitrate dehydratase: acnA (DTQ13_06995). Then: Isocitrate <=> cis-Aconitate + H2O (R01900, EC 4.2.1.3). Catalysed by aconitate hydratase A / 2-methylisocitrate dehydratase: acnA. Alternatively: Citrate <=> Isocitrate (R01324, EC 4.2.1.3). Catalysed by aconitate hydratase A / 2-methylisocitrate dehydratase: acnA.
Step 3: Isocitrate <=> 2-Oxoglutarate. Isocitrate + NAD+ <=> 2-Oxoglutarate + CO2 + NADH + H+ (R00709, EC 1.1.1.41). Catalysed by isocitrate dehydrogenase (NAD+): DTQ13_06985.

Biotin biosynthesis, pimeloyl-ACP/CoA => biotin (module M00123, complete in this genome)
Step 1: Pimeloyl-[acyl-carrier protein] <=> 8-Amino-7-oxononanoate. Pimeloyl-[acyl-carrier protein] + L-Alanine <=> 8-Amino-7-oxononanoate + Acyl-carrier protein + CO2 (R10124, EC 2.3.1.47). Catalysed by 8-amino-7-oxononanoate synthase: DTQ13_04680.
Step 2: New starting compound: Pimeloyl-CoA <=> 8-Amino-7-oxononanoate. Pimeloyl-CoA + L-Alanine <=> 8-Amino-7-oxononanoate + CoA + CO2 (R03210, EC 2.3.1.47). Catalysed by 8-amino-7-oxononanoate synthase: DTQ13_04680.
Step 3: 8-Amino-7-oxononanoate <=> 7,8-Diaminononanoate. S-Adenosyl-L-methionine + 8-Amino-7-oxononanoate <=> S-Adenosyl-4-methylthio-2-oxobutanoate + 7,8-Diaminononanoate (R03231, EC 2.6.1.62). Catalysed by adenosylmethionine---8-amino-7-oxononanoate aminotransferase: DTQ13_04685.
Step 4: 7,8-Diaminononanoate <=> Dethiobiotin. ATP + 7,8-Diaminononanoate + CO2 <=> ADP + Orthophosphate + Dethiobiotin (R03182, EC 6.3.3.3). Catalysed by dethiobiotin synthetase: DTQ13_04670.
Step 5: Dethiobiotin <=> Biotin. Dethiobiotin + Sulfur donor + 2 S-Adenosyl-L-methionine + 2 e- + 2 H+ <=> Biotin + 2 L-Methionine + 2 5'-Deoxyadenosine (R01078, EC 2.8.1.6). Catalysed by biotin synthase: bioB (DTQ13_00160).

Adenine ribonucleotide biosynthesis, IMP => ADP,ATP (module M00049, complete in this genome)
Step 1: IMP <=> N6-(1,2-Dicarboxyethyl)-AMP. GTP + IMP + L-Aspartate <=> GDP + Orthophosphate + N6-(1,2-Dicarboxyethyl)-AMP (R01135, EC 6.3.4.4). Catalysed by adenylosuccinate synthase: DTQ13_03325.
Step 2: N6-(1,2-Dicarboxyethyl)-AMP <=> AMP. N6-(1,2-Dicarboxyethyl)-AMP <=> Fumarate + AMP (R01083, EC 4.3.2.2). Catalysed by adenylosuccinate lyase: DTQ13_08365.
Step 3: AMP <=> ADP. ATP + AMP <=> 2 ADP (R00127, EC 2.7.4.3). Catalysed by adenylate kinase: DTQ13_01925.
Step 4: ADP <=> ATP. ATP + NDP <=> ADP + Nucleoside triphosphate (R00331, EC 2.7.4.6). Catalysed by nucleoside-diphosphate kinase: DTQ13_07960.

Entner-Doudoroff pathway, glucose-6P => glyceraldehyde-3P + pyruvate (module M00008, complete in this genome)
Step 1: beta-D-Glucose 6-phosphate <=> D-Glucono-1,5-lactone 6-phosphate. Reaction R02736 (zwf), as in step 1 of module M00004.
Step 2: D-Glucono-1,5-lactone 6-phosphate <=> 6-Phospho-D-gluconate. Reaction R02035 (pgl, DTQ13_00595), as in step 2 of module M00004.
Step 3: 6-Phospho-D-gluconate <=> 2-Dehydro-3-deoxy-6-phospho-D-gluconate. 6-Phospho-D-gluconate <=> 2-Dehydro-3-deoxy-6-phospho-D-gluconate + H2O (R02036, EC 4.2.1.12). Catalysed by phosphogluconate dehydratase: DTQ13_02250.
Step 4: 2-Dehydro-3-deoxy-6-phospho-D-gluconate <=> D-Glyceraldehyde 3-phosphate + Pyruvate (R05605, EC 4.1.2.14). Catalysed by 2-dehydro-3-deoxyphosphogluconate aldolase / (4S)-4-hydroxy-2-oxoglutarate aldolase: eda (DTQ13_02245).

Leucine biosynthesis, 2-oxoisovalerate => 2-oxoisocaproate (module M00432, complete in this genome)
Step 1: 3-Methyl-2-oxobutanoic acid + Acetyl-CoA <=> alpha-Isopropylmalate. alpha-Isopropylmalate + CoA <=> Acetyl-CoA + 3-Methyl-2-oxobutanoic acid + H2O (R01213, EC 2.3.3.13). Catalysed by 2-isopropylmalate synthase: DTQ13_07115.
Step 2: alpha-Isopropylmalate => (2R,3S)-3-Isopropylmalate. alpha-Isopropylmalate <=> 2-Isopropylmaleate + H2O (R03968, EC 4.2.1.33). Catalysed by 3-isopropylmalate/(R)-2-methylmalate dehydratase large subunit: leuC (DTQ13_01255); 3-isopropylmalate/(R)-2-methylmalate dehydratase small subunit: leuD (DTQ13_01250). Then: (2R,3S)-3-Isopropylmalate <=> 2-Isopropylmaleate + H2O (R04001, EC 4.2.1.33). Catalysed by 3-isopropylmalate/(R)-2-methylmalate dehydratase large subunit: leuC; 3-isopropylmalate/(R)-2-methylmalate dehydratase small subunit: leuD.
Step 3: (2R,3S)-3-Isopropylmalate <=> 4-Methyl-2-oxopentanoate. (2R,3S)-3-Isopropylmalate + NAD+ <=> (2S)-2-Isopropyl-3-oxosuccinate + NADH + H+ (R04426, EC 1.1.1.85). Catalysed by 3-isopropylmalate dehydrogenase: leuB (DTQ13_01245). Then: 4-Methyl-2-oxopentanoate + CO2 <=> (2S)-2-Isopropyl-3-oxosuccinate (R01652). Non-enzymatic.

Fatty acid biosynthesis, initiation (module M00082, complete in this genome)
Step 1: Acetyl-CoA <=> Malonyl-CoA. ATP + Acetyl-CoA + HCO3- <=> ADP + Orthophosphate + Malonyl-CoA (R00742, EC 6.4.1.2). Catalysed by acetyl-CoA carboxylase, biotin carboxylase subunit: accC (DTQ13_06375); acetyl-CoA carboxylase carboxyl transferase subunit alpha: DTQ13_07380; acetyl-CoA carboxylase carboxyl transferase subunit beta: DTQ13_05530; acetyl-CoA carboxylase biotin carboxyl carrier protein: DTQ13_06370.
Step 2: Malonyl-CoA <=> Malonyl-[acyl-carrier protein]. Malonyl-CoA + Acyl-carrier protein <=> CoA + Malonyl-[acyl-carrier protein] (R01626, EC 2.3.1.39). Catalysed by [acyl-carrier-protein] S-malonyltransferase: fabD (DTQ13_00140).
Step 3: From the substrate of step 1: Acetyl-CoA <=> Acetyl-[acyl-carrier protein]. Reaction R01624. No gene is listed for this step.
Step 4: Acetyl-[acyl-carrier protein] + Malonyl-[acyl-carrier protein] <=> Acetoacetyl-[acp]. Reaction R04355 (DTQ13_05175, fabF), as in step 1 of module M00083.
* Alternative to steps 3-4: Acetyl-CoA + Malonyl-[acyl-carrier protein] <=> Acetoacetyl-[acp]. Acetyl-CoA + Malonyl-[acyl-carrier protein] <=> Acetoacetyl-[acp] + CoA + CO2 (R10707, EC 2.3.1.180). Catalysed by 3-oxoacyl-[acyl-carrier-protein] synthase III: DTQ13_00845.

dTDP-L-Rha biosynthesis, Glc-1P => dTDP-L-Rha (module M00793, complete in this genome)
Step 1: D-Glucose 1-phosphate <=> dTDP-glucose. dTTP + D-Glucose 1-phosphate <=> Diphosphate + dTDP-glucose (R02328, EC 2.7.7.24). Catalysed by glucose-1-phosphate thymidylyltransferase: rfbA (DTQ13_03905).
Step 2: dTDP-glucose <=> dTDP-4-oxo-6-deoxy-D-glucose. dTDP-glucose <=> dTDP-4-oxo-6-deoxy-D-glucose + H2O (R06513, EC 4.2.1.46). Catalysed by dTDP-glucose 4,6-dehydratase: rfbB (DTQ13_03910).
Step 3: dTDP-4-oxo-6-deoxy-D-glucose <=> dTDP-4-dehydro-beta-L-rhamnose (R06514, EC 5.1.3.13). Catalysed by dTDP-4-dehydrorhamnose 3,5-epimerase: rfbC (DTQ13_03900).
Step 4: dTDP-4-dehydro-beta-L-rhamnose <=> dTDP-L-rhamnose. dTDP-L-rhamnose + NADP+ <=> dTDP-4-dehydro-beta-L-rhamnose + NADPH + H+ (R02777, EC 1.1.1.133). Catalysed by dTDP-4-dehydrorhamnose reductase: rfbD (DTQ13_03895).

Lipoic acid biosynthesis, plants and bacteria, octanoyl-ACP => dihydrolipoyl-E2/H (module M00881, complete in this genome)
Step 1: Octanoyl-[acp] <=> [Lipoyl-carrier protein E2]-N6-octanoyl-L-lysine. Octanoyl-[acp] + Lipoyl-carrier protein E2 <=> [Lipoyl-carrier protein E2]-N6-octanoyl-L-lysine + Acyl-carrier protein (R12427, EC 2.3.1.181). Catalysed by lipoyl(octanoyl) transferase: DTQ13_00630.
Step 2: [Lipoyl-carrier protein E2]-N6-octanoyl-L-lysine <=> Enzyme N6-(dihydrolipoyl)lysine. [Lipoyl-carrier protein E2]-N6-octanoyl-L-lysine + [Fe-S] cluster scaffold protein carrying a [4Fe-4S]2+ cluster + 2 S-Adenosyl-L-methionine + 2 Reduced [2Fe-2S] ferredoxin + 8 H+ <=> Enzyme N6-(dihydrolipoyl)lysine + [Fe-S] cluster scaffold protein + 2 Hydrogen sulfide + 4 Fe2+ + 2 L-Methionine + 2 5'-Deoxyadenosine + 2 Oxidized [2Fe-2S] ferredoxin (R12423, EC 2.8.1.8). Catalysed by lipoyl synthase: lipA (DTQ13_08340).
Step 3: From the substrate of step 1: Octanoyl-[acp] <=> [Glycine cleavage system H]-N6-octanoyl-L-lysine. Octanoyl-[acp] + Glycine cleavage system H <=> [Glycine cleavage system H]-N6-octanoyl-L-lysine + Acyl-carrier protein (R12428, EC 2.3.1.181). Catalysed by lipoyl(octanoyl) transferase: DTQ13_00630.
Step 4: [Glycine cleavage system H]-N6-octanoyl-L-lysine <=> Dihydrolipoylprotein. [Glycine cleavage system H]-N6-octanoyl-L-lysine + [Fe-S] cluster scaffold protein carrying a [4Fe-4S]2+ cluster + 2 S-Adenosyl-L-methionine + 2 Reduced [2Fe-2S] ferredoxin + 8 H+ <=> Dihydrolipoylprotein + [Fe-S] cluster scaffold protein + 2 Hydrogen sulfide + 4 Fe2+ + 2 L-Methionine + 2 5'-Deoxyadenosine + 2 Oxidized [2Fe-2S] ferredoxin (R12424, EC 2.8.1.8). Catalysed by lipoyl synthase: lipA.

Serine biosynthesis, glycerate-3P => serine (module M00020, complete in this genome)
Step 1: 3-Phospho-D-glycerate <=> 3-Phosphonooxypyruvate. 3-Phospho-D-glycerate + NAD+ <=> 3-Phosphonooxypyruvate + NADH + H+ (R01513, EC 1.1.1.95). Catalysed by D-3-phosphoglycerate dehydrogenase / 2-oxoglutarate reductase: DTQ13_08125.
Step 2: 3-Phosphonooxypyruvate <=> O-Phospho-L-serine. O-Phospho-L-serine + 2-Oxoglutarate <=> 3-Phosphonooxypyruvate + L-Glutamate (R04173, EC 2.6.1.52). Catalysed by phosphoserine aminotransferase: DTQ13_03335.
Step 3: O-Phospho-L-serine <=> L-Serine. O-Phospho-L-serine + H2O <=> L-Serine + Orthophosphate (R00582, EC 3.1.3.3). Catalysed by phosphoserine phosphatase: serB (DTQ13_04365).

Phenylalanine biosynthesis, chorismate => phenylpyruvate => phenylalanine (module M00024, complete in this genome)
Step 1: Chorismate <=> Prephenate (R01715, EC 5.4.99.5). Catalysed by chorismate mutase: DTQ13_00280.
Step 2: Prephenate <=> Phenylpyruvate. Prephenate <=> Phenylpyruvate + H2O + CO2 (R01373, EC 4.2.1.51). Catalysed by prephenate dehydratase: DTQ13_08140.
Step 3: Phenylpyruvate <=> L-Phenylalanine. L-Phenylalanine + 2-Oxoglutarate <=> Phenylpyruvate + L-Glutamate (R00694, EC 2.6.1.1, 2.6.1.57, 2.6.1.9). Catalysed by aspartate aminotransferase: DTQ13_01235, DTQ13_01240; histidinol-phosphate aminotransferase: DTQ13_06880; aromatic-amino-acid transaminase: DTQ13_05545.

Tyrosine biosynthesis, chorismate => arogenate => tyrosine (module M00040, complete in this genome)
Step 1: Chorismate <=> Prephenate. Reaction R01715 (DTQ13_00280), as in step 1 of module M00024.
Step 2: Prephenate <=> L-Arogenate. Oxaloacetate + L-Arogenate <=> L-Aspartate + Prephenate (R01731, EC 2.6.1.57). Catalysed by aromatic-amino-acid transaminase: DTQ13_05545.
Step 3: L-Arogenate <=> L-Tyrosine. L-Arogenate + NAD+ <=> L-Tyrosine + CO2 + NADH + H+ (R00732, EC 1.3.1.43). Catalysed by cyclohexadieny/prephenate dehydrogenase: DTQ13_08040.

Phosphatidylcholine (PC) biosynthesis, PE => PC (module M00091, complete in this genome)
Step 1: Phosphatidylethanolamine <=> Phosphatidyl-N-methylethanolamine. S-Adenosyl-L-methionine + Phosphatidylethanolamine <=> S-Adenosyl-L-homocysteine + Phosphatidyl-N-methylethanolamine (R02056, EC 2.1.1.17). Catalysed by phosphatidylethanolamine/phosphatidyl-N-methylethanolamine N-methyltransferase: DTQ13_07700.
Step 2: Phosphatidyl-N-methylethanolamine <=> Phosphatidyl-N-dimethylethanolamine. S-Adenosyl-L-methionine + Phosphatidyl-N-methylethanolamine <=> S-Adenosyl-L-homocysteine + Phosphatidyl-N-dimethylethanolamine (R03424, EC 2.1.1.71). Catalysed by phosphatidylethanolamine/phosphatidyl-N-methylethanolamine N-methyltransferase: DTQ13_07700.
Step 3: Phosphatidyl-N-dimethylethanolamine <=> Phosphatidylcholine. S-Adenosyl-L-methionine + Phosphatidyl-N-dimethylethanolamine <=> S-Adenosyl-L-homocysteine + Phosphatidylcholine (R01320, EC 2.1.1.71). Catalysed by phosphatidylethanolamine/phosphatidyl-N-methylethanolamine N-methyltransferase: DTQ13_07700.

Phosphatidylethanolamine (PE) biosynthesis, PA => PS => PE (module M00093, complete in this genome)
Step 1: Phosphatidate <=> CDP-diacylglycerol. CTP + Phosphatidate <=> Diphosphate + CDP-diacylglycerol (R01799, EC 2.7.7.41). Catalysed by phosphatidate cytidylyltransferase: DTQ13_07475.
Step 2: CDP-diacylglycerol <=> Phosphatidylserine. CDP-diacylglycerol + L-Serine <=> CMP + Phosphatidylserine (R01800, EC 2.7.8.8). Catalysed by CDP-diacylglycerol---serine O-phosphatidyltransferase: DTQ13_01645.
Step 3: Phosphatidylserine <=> Phosphatidylethanolamine. Phosphatidylserine <=> Phosphatidylethanolamine + CO2 (R02055, EC 4.1.1.65). Catalysed by phosphatidylserine decarboxylase: DTQ13_01640.

Arginine biosynthesis, ornithine => arginine (module M00844, complete in this genome)
Step 1: Carbamoyl phosphate + L-Ornithine <=> L-Citrulline. Carbamoyl phosphate + L-Ornithine <=> Orthophosphate + L-Citrulline (R01398, EC 2.1.3.3). Catalysed by ornithine carbamoyltransferase: argF (DTQ13_03555).
Step 2: L-Citrulline + L-Aspartate <=> N-(L-Arginino)succinate. ATP + L-Citrulline + L-Aspartate <=> AMP + Diphosphate + N-(L-Arginino)succinate (R01954, EC 6.3.4.5). Catalysed by argininosuccinate synthase: DTQ13_01515.
Step 3: N-(L-Arginino)succinate <=> L-Arginine + Fumarate. N-(L-Arginino)succinate <=> Fumarate + L-Arginine (R01086, EC 4.3.2.1). Catalysed by argininosuccinate lyase: argH (DTQ13_00460).

GDP-Man biosynthesis, Fru-6P => GDP-Man (module M01000, complete in this genome)
Step 1: D-Fructose 6-phosphate <=> D-Mannose 6-phosphate. D-Mannose 6-phosphate <=> D-Fructose 6-phosphate (R00772, EC 5.3.1.8). Catalysed by mannose-1-phosphate guanylyltransferase / mannose-6-phosphate isomerase: DTQ13_03915.
Step 2: D-Mannose 6-phosphate <=> D-Mannose 1-phosphate (R01818, EC 5.4.2.8). Catalysed by phosphomannomutase: DTQ13_00615.
Step 3: D-Mannose 1-phosphate <=> GDP-mannose. GTP + D-Mannose 1-phosphate <=> Diphosphate + GDP-mannose (R00885, EC 2.7.7.13). Catalysed by mannose-1-phosphate guanylyltransferase / mannose-6-phosphate isomerase: DTQ13_03915.

Glutathione biosynthesis, glutamate => glutathione (module M00118, complete in this genome)
Step 1: L-Glutamate <=> gamma-L-Glutamyl-L-cysteine. ATP + L-Glutamate + L-Cysteine <=> ADP + Orthophosphate + gamma-L-Glutamyl-L-cysteine (R00894, EC 6.3.2.2). Catalysed by glutamate---cysteine ligase: DTQ13_00380.
Step 2: gamma-L-Glutamyl-L-cysteine <=> Glutathione. ATP + gamma-L-Glutamyl-L-cysteine + Glycine <=> ADP + Orthophosphate + Glutathione (R00497, EC 6.3.2.3). Catalysed by glutathione synthase: DTQ13_07690.

Proline degradation, proline => glutamate (module M00970, complete in this genome)
Step 1: L-Proline <=> (S)-1-Pyrroline-5-carboxylate. L-Proline + Quinone <=> (S)-1-Pyrroline-5-carboxylate + Hydroquinone (R01253, EC 1.5.5.2). Catalysed by RHH-type transcriptional regulator, proline utilization regulon repressor / proline dehydrogenase / delta 1-pyrroline-5-carboxylate dehydrogenase: DTQ13_04865.
Step 2: (S)-1-Pyrroline-5-carboxylate <=> L-Glutamate 5-semialdehyde. L-Glutamate 5-semialdehyde <=> (S)-1-Pyrroline-5-carboxylate + H2O (R03314). Non-enzymatic.
Step 3: L-Glutamate 5-semialdehyde <=> L-Glutamate. L-Glutamate 5-semialdehyde + NADP+ + H2O <=> L-Glutamate + NADPH + H+ (R13148, EC 1.2.1.88). Catalysed by RHH-type transcriptional regulator, proline utilization regulon repressor / proline dehydrogenase / delta 1-pyrroline-5-carboxylate dehydrogenase: DTQ13_04865.

UDP-GlcA/GalA biosynthesis, UDP-Glc => UDP-GlcA => UDP-GalA (module M00999, complete in this genome)
Step 1: UDP-glucose <=> UDP-glucuronate. UDP-glucose + H2O + 2 NAD+ <=> UDP-glucuronate + 2 NADH + 2 H+ (R00286, EC 1.1.1.22). Catalysed by UDPglucose 6-dehydrogenase: DTQ13_03775.
Step 2: UDP-glucuronate <=> UDP-D-galacturonate (R01385, EC 5.1.3.6). Catalysed by UDP-glucuronate 4-epimerase: DTQ13_04610.

UDP-Galf biosynthesis, UDP-Glc => UDP-Galf (module M01004, complete in this genome)
Step 1: UDP-glucose <=> UDP-alpha-D-galactose (R00291, EC 5.1.3.2). Catalysed by UDP-glucose 4-epimerase: galE (DTQ13_07840).
Step 2: UDP-alpha-D-galactose <=> UDP-alpha-D-galactofuranose (R00505, EC 5.4.99.9). Catalysed by UDP-galactopyranose mutase: glf (DTQ13_02495).

Reductive pentose phosphate cycle (Calvin cycle) (module M00165, partly present)
Step 1: CO2 + D-Ribulose 1,5-bisphosphate <=> 3-Phospho-D-glycerate. Reaction R00024. No gene is listed for this step.
Step 2: 3-Phospho-D-glycerate <=> 3-Phospho-D-glyceroyl phosphate. Reaction R01512 (pgk), as in step 3 of module M00002.
Step 3: 3-Phospho-D-glyceroyl phosphate <=> D-Glyceraldehyde 3-phosphate. Reaction R01061 (gap), as in step 2 of module M00002.
Step 4: D-Glyceraldehyde 3-phosphate <=> Glycerone phosphate. Reaction R01015 (tpiA), as in step 1 of module M00002.
Step 5: D-Glyceraldehyde 3-phosphate + Glycerone phosphate <=> D-Fructose 1,6-bisphosphate. D-Fructose 1,6-bisphosphate <=> Glycerone phosphate + D-Glyceraldehyde 3-phosphate (R01068, EC 4.1.2.13). Catalysed by fructose-bisphosphate aldolase, class II: DTQ13_03450.
Step 6: D-Fructose 1,6-bisphosphate <=> D-Fructose 6-phosphate. D-Fructose 1,6-bisphosphate + H2O <=> D-Fructose 6-phosphate + Orthophosphate (R00762, EC 3.1.3.11). Catalysed by fructose-1,6-bisphosphatase II / sedoheptulose-1,7-bisphosphatase: glpX (DTQ13_05225).
Step 7: D-Fructose 6-phosphate + D-Glyceraldehyde 3-phosphate <=> D-Erythrose 4-phosphate + D-Xylulose 5-phosphate. Reaction R01067 (tkt), as in step 8 of module M00004.
Step 8: D-Erythrose 4-phosphate + Glycerone phosphate <=> Sedoheptulose 1,7-bisphosphate. Sedoheptulose 1,7-bisphosphate <=> Glycerone phosphate + D-Erythrose 4-phosphate (R01829, EC 4.1.2.13). Catalysed by fructose-bisphosphate aldolase, class II: DTQ13_03450.
Step 9: From the product of step 7: D-Erythrose 4-phosphate + D-Fructose 6-phosphate <=> Sedoheptulose 7-phosphate + D-Glyceraldehyde 3-phosphate. Reaction R08575 (DTQ13_06895), as in step 7 of module M00004.
Step 10: From the product of step 8: Sedoheptulose 1,7-bisphosphate <=> Sedoheptulose 7-phosphate. Sedoheptulose 1,7-bisphosphate + H2O <=> Sedoheptulose 7-phosphate + Orthophosphate (R01845, EC 3.1.3.11, 3.1.3.37). Catalysed by fructose-1,6-bisphosphatase II / sedoheptulose-1,7-bisphosphatase: glpX.
Step 11: Sedoheptulose 7-phosphate + D-Glyceraldehyde 3-phosphate <=> D-Ribose 5-phosphate + D-Xylulose 5-phosphate. Reaction R01641 (tkt), as in step 6 of module M00004.
Step 12: D-Ribose 5-phosphate <=> D-Ribulose 5-phosphate. Reaction R01056 (DTQ13_06915), as in step 5 of module M00004.
Step 13: From the product of step 11: D-Xylulose 5-phosphate <=> D-Ribulose 5-phosphate. Reaction R01529 (rpe), as in step 4 of module M00004.
Step 14: D-Ribulose 5-phosphate <=> D-Ribulose 1,5-bisphosphate. Reaction R01523. No gene is listed for this step.

Valine/isoleucine biosynthesis, pyruvate => valine / 2-oxobutanoate => isoleucine (module M00019, partly present)
Step 1: Pyruvate <=> (S)-2-Acetolactate. (S)-2-Acetolactate + CO2 <=> 2 Pyruvate (R00226, EC 2.2.1.6). Catalysed by acetolactate synthase I/II/III large subunit: DTQ13_00970, ilvB (DTQ13_04375).
Step 2: (S)-2-Acetolactate <=> 3-Hydroxy-3-methyl-2-oxobutanoic acid (R05071, EC 1.1.1.86). Catalysed by ketol-acid reductoisomerase: DTQ13_04380.
Step 3: 3-Hydroxy-3-methyl-2-oxobutanoic acid => (R)-2,3-Dihydroxy-3-methylbutanoate. (R)-2,3-Dihydroxy-3-methylbutanoate + NADP+ <=> 3-Hydroxy-3-methyl-2-oxobutanoic acid + NADPH + H+ (R04440, EC 1.1.1.86). Catalysed by ketol-acid reductoisomerase: DTQ13_04380.
* Alternative to steps 2-3: (S)-2-Acetolactate => (R)-2,3-Dihydroxy-3-methylbutanoate. (R)-2,3-Dihydroxy-3-methylbutanoate + NADP+ <=> (S)-2-Acetolactate + NADPH + H+ (R04439, EC 1.1.1.86). Catalysed by ketol-acid reductoisomerase: DTQ13_04380.
Step 4: (R)-2,3-Dihydroxy-3-methylbutanoate <=> 3-Methyl-2-oxobutanoic acid. (R)-2,3-Dihydroxy-3-methylbutanoate <=> 3-Methyl-2-oxobutanoic acid + H2O (R04441, EC 4.2.1.9). Catalysed by dihydroxy-acid dehydratase: DTQ13_09130.
Step 5: 3-Methyl-2-oxobutanoic acid <=> L-Valine. L-Valine + 2-Oxoglutarate <=> 3-Methyl-2-oxobutanoic acid + L-Glutamate (R01214, EC 2.6.1.42). Catalysed by branched-chain amino acid aminotransferase: DTQ13_02980.
Step 6: New starting compound: 2-Oxobutanoate <=> (S)-2-Aceto-2-hydroxybutanoate. Pyruvate + 2-Oxobutanoate <=> (S)-2-Aceto-2-hydroxybutanoate + CO2 (R08648, EC 2.2.1.6). Catalysed by acetolactate synthase I/II/III large subunit: DTQ13_00970, ilvB.
Step 7: (S)-2-Aceto-2-hydroxybutanoate <=> (R)-3-Hydroxy-3-methyl-2-oxopentanoate (R05069, EC 1.1.1.86). Catalysed by ketol-acid reductoisomerase: DTQ13_04380.
Step 8: (R)-3-Hydroxy-3-methyl-2-oxopentanoate => (R)-2,3-Dihydroxy-3-methylpentanoate. (R)-2,3-Dihydroxy-3-methylpentanoate + NADP+ <=> (R)-3-Hydroxy-3-methyl-2-oxopentanoate + NADPH + H+ (R05068, EC 1.1.1.86). Catalysed by ketol-acid reductoisomerase: DTQ13_04380.
Step 9: (R)-2,3-Dihydroxy-3-methylpentanoate <=> (S)-3-Methyl-2-oxopentanoic acid. (R)-2,3-Dihydroxy-3-methylpentanoate <=> (S)-3-Methyl-2-oxopentanoic acid + H2O (R05070, EC 4.2.1.9). Catalysed by dihydroxy-acid dehydratase: DTQ13_09130.
Step 10: (S)-3-Methyl-2-oxopentanoic acid <=> L-Isoleucine. L-Isoleucine + 2-Oxoglutarate <=> (S)-3-Methyl-2-oxopentanoic acid + L-Glutamate (R02199, EC 2.6.1.42). Catalysed by branched-chain amino acid aminotransferase: DTQ13_02980.

KDO2-lipid A biosynthesis, Raetz pathway, LpxL-LpxM type (module M00060, partly present)
Step 1: UDP-N-acetyl-alpha-D-glucosamine <=> UDP-3-O-(3-hydroxytetradecanoyl)-N-acetylglucosamine. (3R)-3-Hydroxytetradecanoyl-[acyl-carrier protein] + UDP-N-acetyl-alpha-D-glucosamine <=> Acyl-carrier protein + UDP-3-O-(3-hydroxytetradecanoyl)-N-acetylglucosamine (R04567, EC 2.3.1.129). Catalysed by UDP-N-acetylglucosamine acyltransferase: DTQ13_07510.
Step 2: UDP-3-O-(3-hydroxytetradecanoyl)-N-acetylglucosamine <=> UDP-3-O-(3-hydroxytetradecanoyl)-D-glucosamine. UDP-3-O-(3-hydroxytetradecanoyl)-N-acetylglucosamine + H2O <=> UDP-3-O-(3-hydroxytetradecanoyl)-D-glucosamine + Acetate (R04587, EC 3.5.1.108). Catalysed by UDP-3-O-[3-hydroxymyristoyl] N-acetylglucosamine deacetylase: lpxC (DTQ13_01085).
